iMM904 (cselig/COBRApy_tools): tRNA charging
Organism: Saccharomyces cerevisiae S288C
35 reactions and 37 genes.

1. Alanyl tRNA synthetase, EC 6.1.1.7
   L Alanine + ATP + tRNA Ala R → L Alanyl tRNA Ala + AMP + Diphosphate  (cytosol)
   Genes: ALA1

2. Arginyl tRNA synthetase, EC 6.1.1.19
   L Arginine + ATP + tRNA Arg R → AMP + L Arginyl tRNA Arg + Diphosphate  (cytosol)
   Genes: YDR341C

3. Arginyl tRNA synthetase mitochondrial, EC 6.1.1.19
   L Arginine + ATP + tRNA Arg R → AMP + L Arginyl tRNA Arg + Diphosphate  (mitochondria)
   Genes: MSR1

4. Asparaginyl tRNA synthetase, EC 6.1.1.22
   L Asparagine + ATP + tRNA Asn → AMP + L Asparaginyl tRNA Asn + Diphosphate  (cytosol)
   Genes: DED81

5. asparaginyl tRNA synthetase miotchondrial, EC 6.1.1.22
   L Asparagine + ATP + tRNA Asn → AMP + L Asparaginyl tRNA Asn + Diphosphate  (mitochondria)
   Genes: SLM5

6. Aspartyl tRNA synthetase, EC 6.1.1.12
   L Aspartate + ATP + tRNA Asp R → AMP + L Aspartyl tRNA Asp + Diphosphate  (cytosol)
   Genes: DPS1

7. Aspartyl tRNA synthetase mitochondrial, EC 6.1.1.12
   L Aspartate + ATP + tRNA Asp R → AMP + L Aspartyl tRNA Asp + Diphosphate  (mitochondria)
   Genes: MSD1

8. Cysteinyl tRNA synthetase, EC 6.1.1.16
   ATP + L Cysteine + tRNA Cys R → AMP + L Cysteinyl tRNA Cys + Diphosphate  (cytosol)
   Genes: CRS1

9. Glutaminyl tRNA synthetase, EC 6.1.1.18
   ATP + L Glutamine + tRNA Gln R → AMP + L Glutaminyl tRNA Gln + Diphosphate  (cytosol)
   Genes: GLN4

10. Glutamyl tRNA synthetase, EC 6.1.1.17
   ATP + L Glutamate + tRNA Glu R → AMP + L Glutamyl tRNA Glu + Diphosphate  (cytosol)
   Genes: GUS1

11. glutamyl tRNA synthetase mitochondrial, EC 6.1.1.17
   ATP + L Glutamate + tRNA Glu R → AMP + L Glutamyl tRNA Glu + Diphosphate  (mitochondria)
   Genes: MSE1

12. Glycyl tRNA synthetase, EC 6.1.1.14
   ATP + Glycine + tRNA Gly R → AMP + Glycyl tRNA Gly + Diphosphate  (cytosol)
   Genes: GRS1 or GRS2

13. Histidyl tRNA synthetase, EC 6.1.1.21
   ATP + L Histidine + tRNA His R → AMP + L Histidyl tRNA His + Diphosphate  (cytosol)
   Genes: HTS1

14. histidyl tRNA synthetase mitochondrial, EC 6.1.1.21
   ATP + L Histidine + tRNA His R → AMP + L Histidyl tRNA His + Diphosphate  (mitochondria)
   Genes: HTS1

15. Isoleucyl tRNA synthetase, EC 6.1.1.5
   ATP + L Isoleucine + tRNA Ile R → AMP + L Isoleucyl tRNA Ile + Diphosphate  (cytosol)
   Genes: ILS1

16. isoleucyl tRNA synthetase mitochondrial, EC 6.1.1.5
   ATP + L Isoleucine + tRNA Ile R → AMP + L Isoleucyl tRNA Ile + Diphosphate  (mitochondria)
   Genes: ISM1

17. Leucyl tRNA synthetase, EC 6.1.1.4
   ATP + L Leucine + tRNA Leu R → AMP + L Leucyl tRNA Leu + Diphosphate  (cytosol)
   Genes: CDC60

18. leucyl tRNA synthetase mitochondrial, EC 6.1.1.4
   ATP + L Leucine + tRNA Leu R → AMP + L Leucyl tRNA Leu + Diphosphate  (mitochondria)
   Genes: NAM2

19. Lysyl tRNA synthetase, EC 6.1.1.6
   ATP + L Lysine + tRNA Lys R → AMP + L Lysine tRNA Lys + Diphosphate  (cytosol)
   Genes: KRS1

20. Lysyl tRNA synthetase mitochondrial, EC 6.1.1.6
   ATP + L Lysine + tRNA Lys R → AMP + L Lysine tRNA Lys + Diphosphate  (mitochondria)
   Genes: MSK1

21. Methionyl tRNA synthetase, EC 6.1.1.10
   ATP + L Methionine + tRNA Met R → AMP + L Methionyl tRNA Met + Diphosphate  (cytosol)
   Genes: MES1

22. methionyl tRNA synthetase mitochondrial, EC 6.1.1.10
   ATP + L Methionine + tRNA Met R → AMP + L Methionyl tRNA Met + Diphosphate  (mitochondria)
   Genes: MSM1

23. Methionyl tRNA formyltransferase mitochondrial, EC 2.1.2.9
   10 Formyltetrahydrofolate + L Methionyl tRNA Met → N Formylmethionyl tRNA + H + 5 6 7 8 Tetrahydrofolate  (mitochondria)
   Genes: FMT1

24. Phenylalanyl tRNA synthetase, EC 6.1.1.20
   ATP + L Phenylalanine + tRNA Phe R → AMP + L Phenylalanyl tRNA Phe + Diphosphate  (cytosol)
   Genes: FRS2 and FRS1

25. phenylalanyl tRNA synthetase mitochondrial, EC 6.1.1.20
   ATP + L Phenylalanine + tRNA Phe R → AMP + L Phenylalanyl tRNA Phe + Diphosphate  (mitochondria)
   Genes: MSF1

26. Prolyl tRNA synthetase, EC 6.1.1.15
   ATP + L Proline + tRNA Pro R → AMP + Diphosphate + L Prolyl tRNA Pro  (cytosol)
   Genes: AIM10 or YHR020W

27. Seryl tRNA synthetase, EC 6.1.1.11
   ATP + L Serine + tRNA Ser R → AMP + Diphosphate + L Seryl tRNA Ser  (cytosol)
   Genes: DIA4 or SES1

28. Threonyl tRNA synthetase, EC 6.1.1.3
   ATP + L Threonine + tRNA Thr R → AMP + Diphosphate + L Threonyl tRNA Thr  (cytosol)
   Genes: THS1

29. threonyl tRNA synthetase mitochondrial, EC 6.1.1.3
   ATP + L Threonine + tRNA Thr R → AMP + Diphosphate + L Threonyl tRNA Thr  (mitochondria)
   Genes: MST1

30. Tryptophanyl tRNA synthetase, EC 6.1.1.2
   ATP + tRNA Trp R + L Tryptophan → AMP + Diphosphate + L Tryptophanyl tRNA Trp  (cytosol)
   Genes: WRS1

31. Tryptophanyl tRNA synthetase mitochondrial, EC 6.1.1.2
   ATP + tRNA Trp R + L Tryptophan → AMP + Diphosphate + L Tryptophanyl tRNA Trp  (mitochondria)
   Genes: MSW1

32. tyrosyl tRNA synthetase, EC 6.1.1.1
   ATP + tRNA Tyr R + L Tyrosine → AMP + Diphosphate + L Tyrosyl tRNA Tyr  (cytosol)
   Genes: TYS1

33. tyrosyl tRNA synthetase mitochondrial, EC 6.1.1.1
   ATP + tRNA Tyr R + L Tyrosine → AMP + Diphosphate + L Tyrosyl tRNA Tyr  (mitochondria)
   Genes: MSY1

34. Valyl tRNA synthetase, EC 6.1.1.9
   ATP + tRNA Val R + L Valine → AMP + Diphosphate + L Valyl tRNA Val  (cytosol)
   Genes: VAS1

35. valyl tRNA synthetase mitochondrial, EC 6.1.1.9
   ATP + tRNA Val R + L Valine → AMP + Diphosphate + L Valyl tRNA Val  (mitochondria)
   Genes: VAS1